# Glycerophospholipid metabolism - Pantoea ananatis AJ13355
KEGG pathway paj00564
Organism: Pantoea ananatis AJ13355 (Prokaryotes > Bacteria > Enterobacteria > Pantoea)
The steps and any description are KEGG's general ones. This genome's genes are matched to them by orthology.
Class: Metabolism > Lipid metabolism

Phosphatidylethanolamine (PE) biosynthesis, PA => PS => PE (module M00093, complete in this genome)
1) Phosphatidate => CDP-diacylglycerol. CTP + Phosphatidate <=> Diphosphate + CDP-diacylglycerol (R01799, EC 2.7.7.41). Catalysed by phosphatidate cytidylyltransferase: cdsA (PAJ_0145).
2) CDP-diacylglycerol => Phosphatidylserine. CDP-diacylglycerol + L-Serine <=> CMP + Phosphatidylserine (R01800, EC 2.7.8.8). Catalysed by CDP-diacylglycerol---serine O-phosphatidyltransferase: pssA (PAJ_2281).
3) Phosphatidylserine => Phosphatidylethanolamine. Phosphatidylserine <=> Phosphatidylethanolamine + CO2 (R02055, EC 4.1.1.65). Catalysed by phosphatidylserine decarboxylase: psd (PAJ_2773).

Further reactions
  1,2-Diacyl-sn-glycerol => Phosphatidate. ATP + 1,2-Diacyl-sn-glycerol <=> ADP + Phosphatidate (R02240, EC 2.7.1.107). Catalysed by diacylglycerol kinase (ATP): dgkA (PAJ_3415).
  Phosphatidylcholine => 1-Acyl-sn-glycero-3-phosphocholine. Phosphatidylcholine + H2O <=> 1-Acyl-sn-glycero-3-phosphocholine + Fatty acid (R01315, EC 3.1.1.4). Catalysed by phospholipase A1/A2: pldA (PAJ_3336).
  Phosphatidylcholine => 2-Acyl-sn-glycero-3-phosphocholine. Phosphatidylcholine + H2O <=> 2-Acyl-sn-glycero-3-phosphocholine + Fatty acid (R01316, EC 3.1.1.32). Catalysed by phospholipase A1/A2: pldA.
  sn-Glycero-3-phosphocholine => sn-Glycerol 3-phosphate + Choline. sn-Glycero-3-phosphocholine + H2O <=> Choline + sn-Glycerol 3-phosphate (R01030, EC 3.1.4.46). Catalysed by glycerophosphoryl diester phosphodiesterase: glpQ (PAJ_1999), ugpQ (PAJ_2935), ugpQ (PAJ_3000).
  sn-Glycerol 3-phosphate <=> Glycerone phosphate. sn-Glycerol 3-phosphate + NAD+ <=> Glycerone phosphate + NADH + H+ (R00842, EC 1.1.1.94). Catalysed by glycerol-3-phosphate dehydrogenase (NAD(P)+): gpsA (PAJ_3095).
  1-Acyl-sn-glycerol 3-phosphate => Phosphatidate. Phosphatidate + CoA <=> 1-Acyl-sn-glycerol 3-phosphate + Acyl-CoA (R02241, EC 2.3.1.51). Catalysed by 1-acyl-sn-glycerol-3-phosphate acyltransferase: plsC (PAJ_2603).
  sn-Glycerol 3-phosphate <=> Glycerone phosphate. sn-Glycerol 3-phosphate + NADP+ <=> Glycerone phosphate + NADPH + H+ (R00844, EC 1.1.1.94). Catalysed by glycerol-3-phosphate dehydrogenase (NAD(P)+): gpsA.
  sn-Glycerol 3-phosphate <=> Glycerone phosphate. sn-Glycerol 3-phosphate + FAD <=> Glycerone phosphate + FADH2 (R00848, EC 1.1.5.3). Catalysed by glycerol-3-phosphate dehydrogenase: glpD (PAJ_2920).
  sn-Glycerol 3-phosphate => 1-Acyl-sn-glycerol 3-phosphate. sn-Glycerol 3-phosphate + Acyl-CoA <=> 1-Acyl-sn-glycerol 3-phosphate + CoA (R00851, EC 2.3.1.15). Catalysed by glycerol-3-phosphate O-acyltransferase: plsB (PAJ_3414).
  sn-Glycerol 3-phosphate => 1-Acyl-sn-glycerol 3-phosphate. Acyl phosphate + sn-Glycerol 3-phosphate <=> 1-Acyl-sn-glycerol 3-phosphate + Orthophosphate (R12241, EC 2.3.1.275). Catalysed by acyl phosphate:glycerol-3-phosphate acyltransferase: ygiH (PAJ_2631).
  Phosphatidylserine => 2-Acyl-sn-glycero-3-phosphoserine. Phosphatidylserine + H2O <=> 2-Acyl-sn-glycero-3-phosphoserine + Fatty acid (R04034, EC 3.1.1.32). Catalysed by phospholipase A1/A2: pldA.
  Phosphatidylethanolamine => 1-Acyl-sn-glycero-3-phosphoethanolamine. Phosphatidylethanolamine + H2O <=> 1-Acyl-sn-glycero-3-phosphoethanolamine + Fatty acid (R02053, EC 3.1.1.4). Catalysed by phospholipase A1/A2: pldA.
  sn-Glycero-3-phosphoethanolamine => Ethanolamine + sn-Glycerol 3-phosphate. sn-Glycero-3-phosphoethanolamine + H2O <=> Ethanolamine + sn-Glycerol 3-phosphate (R01470, EC 3.1.4.46). Catalysed by glycerophosphoryl diester phosphodiesterase: glpQ, ugpQ.
  Phosphatidylethanolamine => 2-Acyl-sn-glycero-3-phosphoethanolamine. Phosphatidylethanolamine + H2O <=> 2-Acyl-sn-glycero-3-phosphoethanolamine + Fatty acid (R02054, EC 3.1.1.32). Catalysed by phospholipase A1/A2: pldA.
  2-Acyl-sn-glycero-3-phosphoethanolamine => Phosphatidylethanolamine. Acyl-[acyl-carrier protein] + 2-Acyl-sn-glycero-3-phosphoethanolamine <=> Acyl-carrier protein + Phosphatidylethanolamine (R04864, EC 2.3.1.40). Catalysed by acyl-[acyl-carrier-protein]-phospholipid O-acyltransferase / long-chain-fatty-acid--[acyl-carrier-protein] ligase: aas (PAJ_3631).
  CDP-diacylglycerol => Phosphatidate. CDP-diacylglycerol + H2O <=> CMP + Phosphatidate (R01797, EC 3.6.1.26). Catalysed by CDP-diacylglycerol pyrophosphatase: cdh (PAJ_3085), cdh (PAJ_p0166).
  CDP-diacylglycerol => Phosphatidylglycerophosphate. CDP-diacylglycerol + sn-Glycerol 3-phosphate <=> CMP + Phosphatidylglycerophosphate (R01801, EC 2.7.8.5). Catalysed by CDP-diacylglycerol---glycerol-3-phosphate 3-phosphatidyltransferase: pgsA (PAJ_0744).
  Phosphatidylglycerophosphate => Phosphatidylglycerol. Phosphatidylglycerophosphate + H2O <=> Phosphatidylglycerol + Orthophosphate (R02029, EC 3.1.3.27). Catalysed by phosphatidylglycerophosphatase A: pgpA (PAJ_0299); phosphatidylglycerophosphatase B: pgpB (PAJ_1375); phosphatidylglycerophosphatase C: yfhB (PAJ_2176).
  Phosphatidylglycerol => Cardiolipin. 2 Phosphatidylglycerol <=> Cardiolipin + Glycerol (R07390, EC 2.7.8.-). Catalysed by cardiolipin synthase A/B: ybhO (PAJ_0550), cls (PAJ_1402).
  Phosphatidylglycerol => Cardiolipin. Phosphatidylglycerol + Phosphatidylethanolamine <=> Cardiolipin + Ethanolamine (R11062, EC 2.7.8.-). Catalysed by cardiolipin synthase C: ymdC (PAJ_0784).

Other genes on the map
  pldB (PAJ_3340): lysophospholipase [K01048; EC 3.1.1.5]

Modules complete in this genome
  Phosphatidylethanolamine (PE) biosynthesis, PA => PS => PE (M00093)
